Biosynthesis of amino acids - Bartonella sp. A1379B
KEGG pathway bara01230
Organism: Bartonella sp. A1379B (Prokaryotes > Bacteria > Alphaproteobacteria > Bartonella)
Projected from a reference pathway through KEGG orthologs, so not all of it need apply to this organism.
Class: Pathway map

Lysine biosynthesis, succinyl-DAP pathway, aspartate => lysine (module M00016, complete in this genome):
1. L-Aspartate => 4-Phospho-L-aspartate. ATP + L-Aspartate <=> ADP + 4-Phospho-L-aspartate (R00480, EC 2.7.2.4). Catalysed by aspartate kinase: BA1379B_002240.
2. 4-Phospho-L-aspartate => L-Aspartate 4-semialdehyde. L-Aspartate 4-semialdehyde + Orthophosphate + NADP+ <=> 4-Phospho-L-aspartate + NADPH + H+ (R02291, EC 1.2.1.11). Catalysed by aspartate-semialdehyde dehydrogenase: BA1379B_007600.
3. L-Aspartate 4-semialdehyde => (2S,4S)-4-Hydroxy-2,3,4,5-tetrahydrodipicolinate. L-Aspartate 4-semialdehyde + Pyruvate <=> (2S,4S)-4-Hydroxy-2,3,4,5-tetrahydrodipicolinate + H2O (R10147, EC 4.3.3.7). Catalysed by 4-hydroxy-tetrahydrodipicolinate synthase: BA1379B_007520.
4. (2S,4S)-4-Hydroxy-2,3,4,5-tetrahydrodipicolinate => 2,3,4,5-Tetrahydrodipicolinate. 2,3,4,5-Tetrahydrodipicolinate + NAD+ + H2O <=> (2S,4S)-4-Hydroxy-2,3,4,5-tetrahydrodipicolinate + NADH + H+ (R04198, EC 1.17.1.8). Catalysed by 4-hydroxy-tetrahydrodipicolinate reductase: BA1379B_009770. Alternatively: 2,3,4,5-Tetrahydrodipicolinate + NADP+ + H2O <=> (2S,4S)-4-Hydroxy-2,3,4,5-tetrahydrodipicolinate + NADPH + H+ (R04199, EC 1.17.1.8). Catalysed by 4-hydroxy-tetrahydrodipicolinate reductase: BA1379B_009770.
5. 2,3,4,5-Tetrahydrodipicolinate => N-Succinyl-2-L-amino-6-oxoheptanedioate. Succinyl-CoA + 2,3,4,5-Tetrahydrodipicolinate + H2O <=> CoA + N-Succinyl-2-L-amino-6-oxoheptanedioate (R04365, EC 2.3.1.117). Catalysed by 2,3,4,5-tetrahydropyridine-2,6-dicarboxylate N-succinyltransferase: BA1379B_013030.
6. N-Succinyl-2-L-amino-6-oxoheptanedioate => N-Succinyl-LL-2,6-diaminoheptanedioate. N-Succinyl-LL-2,6-diaminoheptanedioate + 2-Oxoglutarate <=> N-Succinyl-2-L-amino-6-oxoheptanedioate + L-Glutamate (R04475, EC 2.6.1.17). Catalysed by acetylornithine/N-succinyldiaminopimelate aminotransferase: BA1379B_013370.
7. N-Succinyl-LL-2,6-diaminoheptanedioate => LL-2,6-Diaminoheptanedioate. N-Succinyl-LL-2,6-diaminoheptanedioate + H2O <=> Succinate + LL-2,6-Diaminoheptanedioate (R02734, EC 3.5.1.18). Catalysed by succinyl-diaminopimelate desuccinylase: BA1379B_012800.
8. LL-2,6-Diaminoheptanedioate <=> meso-2,6-Diaminoheptanedioate (R02735, EC 5.1.1.7). Catalysed by diaminopimelate epimerase: BA1379B_012260.
9. meso-2,6-Diaminoheptanedioate => L-Lysine. meso-2,6-Diaminoheptanedioate <=> L-Lysine + CO2 (R00451, EC 4.1.1.20). Catalysed by diaminopimelate decarboxylase: BA1379B_011870.

Ornithine biosynthesis, glutamate => ornithine (module M00028, complete in this genome):
1. L-Glutamate => N-Acetyl-L-glutamate. Acetyl-CoA + L-Glutamate <=> CoA + N-Acetyl-L-glutamate (R00259, EC 2.3.1.1). Catalysed by glutamate N-acetyltransferase / amino-acid N-acetyltransferase: BA1379B_002100.
2. N-Acetyl-L-glutamate => N-Acetyl-L-glutamate 5-phosphate. ATP + N-Acetyl-L-glutamate <=> ADP + N-Acetyl-L-glutamate 5-phosphate (R02649, EC 2.7.2.8). Catalysed by acetylglutamate kinase: BA1379B_012900.
3. N-Acetyl-L-glutamate 5-phosphate => N-Acetyl-L-glutamate 5-semialdehyde. N-Acetyl-L-glutamate 5-semialdehyde + Orthophosphate + NADP+ <=> N-Acetyl-L-glutamate 5-phosphate + NADPH + H+ (R03443, EC 1.2.1.38). Catalysed by N-acetyl-gamma-glutamyl-phosphate reductase: BA1379B_004450.
4. N-Acetyl-L-glutamate 5-semialdehyde => N-Acetylornithine. N-Acetylornithine + 2-Oxoglutarate <=> N-Acetyl-L-glutamate 5-semialdehyde + L-Glutamate (R02283, EC 2.6.1.11). Catalysed by acetylornithine/N-succinyldiaminopimelate aminotransferase: BA1379B_013370.
5. N-Acetylornithine => L-Ornithine. N-Acetylornithine + L-Glutamate <=> L-Ornithine + N-Acetyl-L-glutamate (R02282, EC 2.3.1.35). Catalysed by glutamate N-acetyltransferase / amino-acid N-acetyltransferase: BA1379B_002100.

Pentose phosphate pathway, non-oxidative phase, fructose-6P => ribose-5P (module M00007, complete in this genome):
1. D-Fructose 6-phosphate + D-Glyceraldehyde 3-phosphate <=> D-Erythrose 4-phosphate + D-Xylulose 5-phosphate (R01067, EC 2.2.1.1). Catalysed by transketolase: BA1379B_011080.
2. D-Erythrose 4-phosphate + D-Fructose 6-phosphate <=> Sedoheptulose 7-phosphate + D-Glyceraldehyde 3-phosphate. Sedoheptulose 7-phosphate + D-Glyceraldehyde 3-phosphate <=> D-Erythrose 4-phosphate + D-Fructose 6-phosphate (R08575, EC 2.2.1.2). Catalysed by transaldolase: BA1379B_011370.
3. Sedoheptulose 7-phosphate + D-Glyceraldehyde 3-phosphate <=> D-Ribose 5-phosphate + D-Xylulose 5-phosphate (R01641, EC 2.2.1.1). Catalysed by transketolase: BA1379B_011080.
4. D-Xylulose 5-phosphate <=> D-Ribulose 5-phosphate. D-Ribulose 5-phosphate <=> D-Xylulose 5-phosphate (R01529, EC 5.1.3.1). Catalysed by ribulose-phosphate 3-epimerase: BA1379B_005840.
5. D-Ribulose 5-phosphate <=> D-Ribose 5-phosphate. D-Ribose 5-phosphate <=> D-Ribulose 5-phosphate (R01056, EC 5.3.1.6). Catalysed by ribose 5-phosphate isomerase A: BA1379B_004140.

Citrate cycle, first carbon oxidation, oxaloacetate => 2-oxoglutarate (module M00010, complete in this genome):
1. Oxaloacetate + Acetyl-CoA => Citrate. Citrate + CoA <=> Acetyl-CoA + H2O + Oxaloacetate (R00351, EC 2.3.3.1). Catalysed by citrate synthase: BA1379B_004100.
2. Citrate => Isocitrate. Citrate <=> cis-Aconitate + H2O (R01325, EC 4.2.1.3). Catalysed by aconitate hydratase A / 2-methylisocitrate dehydratase: BA1379B_013430. Then: Isocitrate <=> cis-Aconitate + H2O (R01900, EC 4.2.1.3). Catalysed by aconitate hydratase A / 2-methylisocitrate dehydratase: BA1379B_013430. Alternatively: Citrate <=> Isocitrate (R01324, EC 4.2.1.3). Catalysed by aconitate hydratase A / 2-methylisocitrate dehydratase: BA1379B_013430.
3. Isocitrate => 2-Oxoglutarate. Isocitrate + NADP+ <=> Oxalosuccinate + NADPH + H+ (R01899, EC 1.1.1.42). Catalysed by isocitrate dehydrogenase: BA1379B_006230. Then: Oxalosuccinate <=> 2-Oxoglutarate + CO2 (R00268, EC 1.1.1.42). Catalysed by isocitrate dehydrogenase: BA1379B_006230. Alternatively: Isocitrate + NADP+ <=> 2-Oxoglutarate + CO2 + NADPH + H+ (R00267, EC 1.1.1.42). Catalysed by isocitrate dehydrogenase: BA1379B_006230.

Proline biosynthesis, glutamate => proline (module M00015, complete in this genome):
1. L-Glutamate => L-Glutamyl 5-phosphate. ATP + L-Glutamate <=> ADP + L-Glutamyl 5-phosphate (R00239, EC 2.7.2.11). Catalysed by glutamate 5-kinase: BA1379B_001660.
2. L-Glutamyl 5-phosphate => L-Glutamate 5-semialdehyde. L-Glutamate 5-semialdehyde + Orthophosphate + NADP+ <=> L-Glutamyl 5-phosphate + NADPH + H+ (R03313, EC 1.2.1.41). Catalysed by glutamate-5-semialdehyde dehydrogenase: BA1379B_001670.
3. L-Glutamate 5-semialdehyde => (S)-1-Pyrroline-5-carboxylate. L-Glutamate 5-semialdehyde <=> (S)-1-Pyrroline-5-carboxylate + H2O (R03314). Non-enzymatic.
4. (S)-1-Pyrroline-5-carboxylate => L-Proline. L-Proline + NADP+ <=> (S)-1-Pyrroline-5-carboxylate + NADPH + H+ (R01251, EC 1.5.1.2). Catalysed by pyrroline-5-carboxylate reductase: BA1379B_009650.

Arginine biosynthesis, ornithine => arginine (module M00844, complete in this genome):
1. Carbamoyl phosphate + L-Ornithine => L-Citrulline. Carbamoyl phosphate + L-Ornithine <=> Orthophosphate + L-Citrulline (R01398, EC 2.1.3.3). Catalysed by ornithine carbamoyltransferase: BA1379B_013360.
2. L-Citrulline + L-Aspartate => N-(L-Arginino)succinate. ATP + L-Citrulline + L-Aspartate <=> AMP + Diphosphate + N-(L-Arginino)succinate (R01954, EC 6.3.4.5). Catalysed by argininosuccinate synthase: BA1379B_012540.
3. N-(L-Arginino)succinate => L-Arginine + Fumarate. N-(L-Arginino)succinate <=> Fumarate + L-Arginine (R01086, EC 4.3.2.1). Catalysed by argininosuccinate lyase: BA1379B_011850.

Valine/isoleucine biosynthesis, pyruvate => valine / 2-oxobutanoate => isoleucine (module M00019, partly present):
1. Pyruvate => (S)-2-Acetolactate. Reaction R00226. No gene is listed for this step.
2. (S)-2-Acetolactate <=> 3-Hydroxy-3-methyl-2-oxobutanoic acid (R05071, EC 1.1.1.86). Catalysed by ketol-acid reductoisomerase: BA1379B_006890.
3. 3-Hydroxy-3-methyl-2-oxobutanoic acid => (R)-2,3-Dihydroxy-3-methylbutanoate. (R)-2,3-Dihydroxy-3-methylbutanoate + NADP+ <=> 3-Hydroxy-3-methyl-2-oxobutanoic acid + NADPH + H+ (R04440, EC 1.1.1.86). Catalysed by ketol-acid reductoisomerase: BA1379B_006890.
- Alternative to steps 2-3: (S)-2-Acetolactate => (R)-2,3-Dihydroxy-3-methylbutanoate. (R)-2,3-Dihydroxy-3-methylbutanoate + NADP+ <=> (S)-2-Acetolactate + NADPH + H+ (R04439, EC 1.1.1.86). Catalysed by ketol-acid reductoisomerase: BA1379B_006890.
4. (R)-2,3-Dihydroxy-3-methylbutanoate => 3-Methyl-2-oxobutanoic acid. Reaction R04441. No gene is listed for this step.
5. 3-Methyl-2-oxobutanoic acid <=> L-Valine. L-Valine + 2-Oxoglutarate <=> 3-Methyl-2-oxobutanoic acid + L-Glutamate (R01214, EC 2.6.1.42). Catalysed by branched-chain amino acid aminotransferase: BA1379B_006180.
6. New starting compound: 2-Oxobutanoate => (S)-2-Aceto-2-hydroxybutanoate. Reaction R08648. No gene is listed for this step.
7. (S)-2-Aceto-2-hydroxybutanoate <=> (R)-3-Hydroxy-3-methyl-2-oxopentanoate (R05069, EC 1.1.1.86). Catalysed by ketol-acid reductoisomerase: BA1379B_006890.
8. (R)-3-Hydroxy-3-methyl-2-oxopentanoate => (R)-2,3-Dihydroxy-3-methylpentanoate. (R)-2,3-Dihydroxy-3-methylpentanoate + NADP+ <=> (R)-3-Hydroxy-3-methyl-2-oxopentanoate + NADPH + H+ (R05068, EC 1.1.1.86). Catalysed by ketol-acid reductoisomerase: BA1379B_006890.
9. (R)-2,3-Dihydroxy-3-methylpentanoate => (S)-3-Methyl-2-oxopentanoic acid. Reaction R05070. No gene is listed for this step.
10. (S)-3-Methyl-2-oxopentanoic acid <=> L-Isoleucine. L-Isoleucine + 2-Oxoglutarate <=> (S)-3-Methyl-2-oxopentanoic acid + L-Glutamate (R02199, EC 2.6.1.42). Catalysed by branched-chain amino acid aminotransferase: BA1379B_006180.

Glycolysis, core module involving three-carbon compounds (module M00002, partly present):
1. Glycerone phosphate <=> D-Glyceraldehyde 3-phosphate. D-Glyceraldehyde 3-phosphate <=> Glycerone phosphate (R01015, EC 5.3.1.1). Catalysed by triosephosphate isomerase (TIM): BA1379B_006860.
2. D-Glyceraldehyde 3-phosphate <=> 3-Phospho-D-glyceroyl phosphate. D-Glyceraldehyde 3-phosphate + Orthophosphate + NAD+ <=> 3-Phospho-D-glyceroyl phosphate + NADH + H+ (R01061, EC 1.2.1.12). Catalysed by glyceraldehyde 3-phosphate dehydrogenase (phosphorylating): BA1379B_011070.
3. 3-Phospho-D-glyceroyl phosphate <=> 3-Phospho-D-glycerate. ATP + 3-Phospho-D-glycerate <=> ADP + 3-Phospho-D-glyceroyl phosphate (R01512, EC 2.7.2.3). Catalysed by phosphoglycerate kinase: BA1379B_011060.
4. 3-Phospho-D-glycerate <=> 2-Phospho-D-glycerate. 2-Phospho-D-glycerate <=> 3-Phospho-D-glycerate (R01518, EC 5.4.2.11). Catalysed by 2,3-bisphosphoglycerate-dependent phosphoglycerate mutase: BA1379B_009780.
5. 2-Phospho-D-glycerate <=> Phosphoenolpyruvate. 2-Phospho-D-glycerate <=> Phosphoenolpyruvate + H2O (R00658, EC 4.2.1.11). Catalysed by enolase 1/2/3: BA1379B_006820.
6. Phosphoenolpyruvate => Pyruvate. Reaction R00200. No gene is listed for this step.

Further reactions:
- Shikimate 3-phosphate => 5-O-(1-Carboxyvinyl)-3-phosphoshikimate. Phosphoenolpyruvate + Shikimate 3-phosphate <=> Orthophosphate + 5-O-(1-Carboxyvinyl)-3-phosphoshikimate (R03460, EC 2.5.1.19). Catalysed by 3-phosphoshikimate 1-carboxyvinyltransferase: BA1379B_013250.
- L-Methionine => S-Adenosyl-L-methionine. Orthophosphate + Diphosphate + S-Adenosyl-L-methionine <=> ATP + L-Methionine + H2O (R00177, EC 2.5.1.6). Catalysed by S-adenosylmethionine synthetase: BA1379B_000330.
- D-Fructose 1,6-bisphosphate <=> D-Glyceraldehyde 3-phosphate. D-Fructose 1,6-bisphosphate <=> Glycerone phosphate + D-Glyceraldehyde 3-phosphate (R01068, EC 4.1.2.13). Catalysed by fructose-bisphosphate aldolase, class I: BA1379B_011050.
- Chorismate <=> Prephenate (R01715, EC 5.4.99.5). Catalysed by chorismate mutase: BA1379B_011750.
- Phenylpyruvate => L-Phenylalanine. L-Phenylalanine + 2-Oxoglutarate <=> Phenylpyruvate + L-Glutamate (R00694, EC 2.6.1.1). Catalysed by aspartate aminotransferase: BA1379B_009030.
- 3-(4-Hydroxyphenyl)pyruvate => L-Tyrosine. L-Tyrosine + 2-Oxoglutarate <=> 3-(4-Hydroxyphenyl)pyruvate + L-Glutamate (R00734, EC 2.6.1.1). Catalysed by aspartate aminotransferase: BA1379B_009030.
- D-Ribose 5-phosphate => 5-Phospho-alpha-D-ribose 1-diphosphate. ATP + D-Ribose 5-phosphate <=> AMP + 5-Phospho-alpha-D-ribose 1-diphosphate (R01049, EC 2.7.6.1). Catalysed by ribose-phosphate pyrophosphokinase: BA1379B_009210.
- L-Aspartate <=> Oxaloacetate. L-Aspartate + 2-Oxoglutarate <=> Oxaloacetate + L-Glutamate (R00355, EC 2.6.1.1). Catalysed by aspartate aminotransferase: BA1379B_009030.
- L-Glutamate => L-Glutamine. ATP + L-Glutamate + Ammonia <=> ADP + Orthophosphate + L-Glutamine (R00253, EC 6.3.1.2). Catalysed by glutamine synthetase: BA1379B_001070, BA1379B_006330.
- Glycine <=> L-Serine. 5,10-Methylenetetrahydrofolate + Glycine + H2O <=> Tetrahydrofolate + L-Serine (R00945, EC 2.1.2.1). Catalysed by glycine hydroxymethyltransferase: BA1379B_004460.
- L-Serine => Pyruvate. L-Serine <=> Pyruvate + Ammonia (R00220, EC 4.3.1.17). Catalysed by L-serine dehydratase: BA1379B_003870.
- (S)-1-Pyrroline-5-carboxylate => L-Proline. L-Proline + NAD+ <=> (S)-1-Pyrroline-5-carboxylate + NADH + H+ (R01248, EC 1.5.1.2). Catalysed by pyrroline-5-carboxylate reductase: BA1379B_009650.
- L-Leucine <=> 4-Methyl-2-oxopentanoate. L-Leucine + 2-Oxoglutarate <=> 4-Methyl-2-oxopentanoate + L-Glutamate (R01090, EC 2.6.1.42). Catalysed by branched-chain amino acid aminotransferase: BA1379B_006180.

Modules complete in this genome:
- Ornithine biosynthesis, glutamate => ornithine (M00028)
- Citrate cycle, first carbon oxidation, oxaloacetate => 2-oxoglutarate (M00010)
- PRPP biosynthesis, ribose-5P => PRPP (M00005)
- Pentose phosphate pathway, non-oxidative phase, fructose-6P => ribose-5P (M00007)
- Proline biosynthesis, glutamate => proline (M00015)
- Lysine biosynthesis, succinyl-DAP pathway, aspartate => lysine (M00016)
- Arginine biosynthesis, ornithine => arginine (M00844)
